Cardiolipin Biosynthesis CL(18:0/22:6(4Z,7Z,10Z,13Z,16Z,19Z)/22:6(4Z,7Z,10Z,13Z,16Z,19Z)/18:1(9Z)) (SMP0069867, PW070881)

Organism: Mus musculus
Category: Metabolic

Description
Cardiolipin (CL) is an important component of the inner mitochondrial membrane where it constitutes about 20% of the total lipid composition. It is essential for the optimal function of numerous enzymes that are involved in mitochondrial energy metabolism (Wikipedia). Cardiolipin biosynthesis occurs mainly in the mitochondria, but there also exists an alternative synthesis route for CDP-diacylglycerol that takes place in the endoplasmic reticulum. This second route may supplement this pathway. All membrane-localized enzymes are coloured dark green in the image. First, dihydroxyacetone phosphate (or glycerone phosphate) from glycolysis is used by the cytosolic enzyme glycerol-3-phosphate dehydrogenase [NAD(+)] to synthesize sn-glycerol 3-phosphate. Second, the mitochondrial outer membrane enzyme glycerol-3-phosphate acyltransferase esterifies an acyl-group to the sn-1 position of sn-glycerol 3-phosphate to form 1-acyl-sn-glycerol 3-phosphate (lysophosphatidic acid or LPA). Third, the enzyme 1-acyl-sn-glycerol-3-phosphate acyltransferase converts LPA into phosphatidic acid (PA or 1,2-diacyl-sn-glycerol 3-phosphate) by esterifying an acyl-group to the sn-2 position of the glycerol backbone. PA is then transferred to the inner mitochondrial membrane to continue cardiolipin synthesis. Fourth, magnesium-dependent phosphatidate cytidylyltransferase catalyzes the conversion of PA into CDP-diacylglycerol. Fifth, CDP-diacylglycerol--glycerol-3-phosphate 3-phosphatidyltransferase synthesizes phosphatidylglycerophosphate (PGP). Sixth, phosphatidylglycerophosphatase and protein-tyrosine phosphatase dephosphorylates PGP to form phosphatidylglycerol (PG). Last, cardiolipin synthase catalyzes the synthesis of cardiolipin by transferring a phosphatidyl group from a second CDP-diacylglycerol to PG. It requires a divalent metal cation cofactor.

Steps
1. NADH + Dihydroxyacetone phosphate + Hydrogen Ion => NAD + Glycerol 3-phosphate; enzyme: Glycerol-3-phosphate dehydrogenase [NAD(+)], cytoplasmic (Gpd1)
2. Stearoyl-CoA + Glycerol 3-phosphate => Coenzyme A + LPA(18:0/0:0); enzyme: Glycerol-3-phosphate acyltransferase 1, mitochondrial (Gpam)
3. Docosahexaenoyl-CoA + LPA(18:0/0:0) => Coenzyme A + PA(18:0/22:6(4Z,7Z,10Z,13Z,16Z,19Z)); enzyme: 1-acyl-sn-glycerol-3-phosphate acyltransferase epsilon (Agpat5)
4. Transport: PA(18:0/22:6(4Z,7Z,10Z,13Z,16Z,19Z)) [Mitochondrial Outer Membrane] => PA(18:0/22:6(4Z,7Z,10Z,13Z,16Z,19Z)) [Mitochondrial Inner Membrane]
5. Cytidine triphosphate + PA(18:0/22:6(4Z,7Z,10Z,13Z,16Z,19Z)) => CDP-DG(18:0/22:6(4Z,7Z,10Z,13Z,16Z,19Z)) + Pyrophosphate; enzyme: Phosphatidate cytidylyltransferase 2 (Cds2); EC 2.7.7.41
6. CDP-DG(18:0/22:6(4Z,7Z,10Z,13Z,16Z,19Z)) + Glycerol 3-phosphate => Cytidine monophosphate + PGP(18:0/22:6(4Z,7Z,10Z,13Z,16Z,19Z)); enzyme: CDP-diacylglycerol--glycerol-3-phosphate 3-phosphatidyltransferase, mitochondrial (Pgs1); EC 2.7.8.5
7. Water + PGP(18:0/22:6(4Z,7Z,10Z,13Z,16Z,19Z)) => PG(18:0/22:6(4Z,7Z,10Z,13Z,16Z,19Z)) + Phosphate; enzyme: Phosphatidylglycerophosphatase and protein-tyrosine phosphatase 1 (Ptpmt1)
8. CDP-DG(22:6(4Z,7Z,10Z,13Z,16Z,19Z)/18:1(9Z)) + PG(18:0/22:6(4Z,7Z,10Z,13Z,16Z,19Z)) => Cytidine monophosphate + CL(18:0/22:6(4Z,7Z,10Z,13Z,16Z,19Z)/22:6(4Z,7Z,10Z,13Z,16Z,19Z)/18:1(9Z)); enzyme: Cardiolipin synthase (CMP-forming) (Crls1)

Linked pathways
Glycolysis via Dihydroxyacetone phosphate

Proteins
Glycerol-3-phosphate acyltransferase 1, mitochondrial (Gpam, Q61586); Phosphatidylglycerophosphatase and protein-tyrosine phosphatase 1 (Ptpmt1, Q66GT5); CDP-diacylglycerol--glycerol-3-phosphate 3-phosphatidyltransferase, mitochondrial (Pgs1, Q8BHF7); Phosphatidate cytidylyltransferase 2 (Cds2, Q99L43); 1-acyl-sn-glycerol-3-phosphate acyltransferase epsilon (Agpat5, Q9D1E8); Cardiolipin synthase (CMP-forming) (Crls1, Q80ZM8); Glycerol-3-phosphate dehydrogenase [NAD(+)], cytoplasmic (Gpd1, P13707)

Metabolites
CDP-DG(18:0/22:6(4Z,7Z,10Z,13Z,16Z,19Z)); CDP-DG(22:6(4Z,7Z,10Z,13Z,16Z,19Z)/18:1(9Z)); CL(18:0/22:6(4Z,7Z,10Z,13Z,16Z,19Z)/22:6(4Z,7Z,10Z,13Z,16Z,19Z)/18:1(9Z)); Coenzyme A; Cytidine monophosphate; Cytidine triphosphate; Dihydroxyacetone phosphate; Docosahexaenoyl-CoA; Glycerol 3-phosphate; Hydrogen Ion; LPA(18:0/0:0); NAD; NADH; PA(18:0/22:6(4Z,7Z,10Z,13Z,16Z,19Z)); PG(18:0/22:6(4Z,7Z,10Z,13Z,16Z,19Z)); PGP(18:0/22:6(4Z,7Z,10Z,13Z,16Z,19Z)); Phosphate; Pyrophosphate; Stearoyl-CoA; Water